Tryptophan metabolism in Limosilactobacillus fermentum
Subsystem of Lactobacillus fermentum strain S6 (Tjmoutinho/Lactobacillus), a genome-scale metabolic model of Limosilactobacillus fermentum. It holds 4 reactions and 3 genes.
The model file names no subsystems; reactions are grouped by the subsystem or pathway that their identifiers have in BiGG, VMH, KEGG or MetaCyc, so a group may be only a fragment of its pathway.

- H2O + NADP + 5-(2'-Formylethyl)-4,6-dihydroxypicolinate <-> NADPH + 2 H+ + 5-(2'-Carboxyethyl)-4,6-dihydroxypicolinate in the cytosol. rxn03366 (EC 1.2.1.-), encoded by 1613_._134_._peg_._516.
- H2O + NAD + 5-(2'-Formylethyl)-4,6-dihydroxypicolinate <-> NADH + 2 H+ + 5-(2'-Carboxyethyl)-4,6-dihydroxypicolinate in the cytosol. rxn03365 (EC 1.2.1.-), encoded by 1613_._134_._peg_._516.
- NAD + CoA + H+ + 2-Oxoadipate <-> NADH + CO2 + Glutaryl-CoA in the cytosol. 2-oxoadipate dehydrogenase complex (EC 1.2.4.2, 1.8.1.4, 2.3.1.61), encoded by 1613_._134_._peg_._969.
- H2O + Indole-3-acetamide -> NH3 + Indoleacetate in the cytosol. Indole-3-acetamide amidohydrolase (EC 3.5.1.4), encoded by 1613_._134_._peg_._1769.